UDP-N-acetyl-D-glucosamine biosynthesis I in an organism or community that the file does not name
Subsystem of Cecum.out.p_ctg.gfa.seq.fa.len.circular.fa.045 (ParkinsonLab/ChickenGIT_modeling), a genome-scale metabolic model of an organism or community that the file does not name. It holds 3 reactions and 2 genes.

- L-Glutamine + D-fructose-6-phosphate <=> L-Glutamate + D-Glucosamine phosphate in the cytosol. L-glutamine:D-fructose-6-phosphate isomerase (deaminating) (EC 2.6.1.16, 5.3.1.19), encoded by Cecum_out_p_ctg_gfa_seq_fa_len_circular__987099_985330. KEGG R00768; MetaNetX MNXR106675.
- L-Glutamine + 6-O-phosphonato-beta-D-fructofuranose <=> L-Glutamate + D-Glucosamine phosphate in the cytosol. L-glutamine:D-fructose-6-phosphate isomerase (deaminating) (EC 2.6.1.16, 5.3.1.19), encoded by Cecum_out_p_ctg_gfa_seq_fa_len_circular__987099_985330.
- D-Glucosamine1-phosphate <=> D-Glucosamine phosphate in the cytosol. D-Glucosamine 1-phosphate 1,6-phosphomutase (EC 5.4.2.10), encoded by Cecum_out_p_ctg_gfa_seq_fa_len_circular__737521_736160. KEGG R02060; MetaNetX MNXR102526.